De Novo Triacylglycerol Biosynthesis TG(18:3(9Z,12Z,15Z)/20:2(11Z,14Z)/22:5(4Z,7Z,10Z,13Z,16Z)) (SMP0091175, PW092195)

Organism: Rattus norvegicus
Category: Metabolite Pathway / Metabolic

Summary
A triglyceride (TG, triacylglycerol, TAG, or triacylglyceride) is an ester derived from glycerol and three fatty acids. Triglycerides are the main constituents of body fat in humans and other animals, as well as vegetable fat. They are also present in the blood to enable the bidirectional transference of adipose fat and blood glucose from the liver, and are a major component of human skin oils (Wikipedia). De novo biosynthesis of triglycerides is also known as the phosphatidic acid pathway, and it is mainly associated with the liver and adipose tissue. All membrane-localized enzymes are coloured dark green in the image. First, dihydroxyacetone phosphate (or glycerone phosphate) from glycolysis is used by the cytosolic enzyme glycerol-3-phosphate dehydrogenase [NAD(+)] to synthesize sn-glycerol 3-phosphate. Second, the mitochondrial outer membrane enzyme glycerol-3-phosphate acyltransferase esterifies an acyl-group to the sn-1 position of sn-glycerol 3-phosphate to form 1-acyl-sn-glycerol 3-phosphate (lysophosphatidic acid or LPA). The next three steps are localized to the endoplasmic reticulum membrane. The enzyme 1-acyl-sn-glycerol-3-phosphate acyltransferase converts LPA into phosphatidic acid (1,2-diacyl-sn-glycerol 3-phosphate) by esterifying an acyl-group to the sn-2 position of the glycerol backbone. Next, magnesium-dependent phosphatidate phosphatase catalyzes the conversion of phosphatidic acid into diacylglycerol. Last, the enzyme diacylglycerol O-acyltransferase synthesizes triacylglycerol from diacylglycerol and a fatty acyl-CoA.

Steps
1. NADH + Dihydroxyacetone phosphate + Hydrogen Ion => NAD + Glycerol 3-phosphate; enzyme: Glycerol-3-phosphate dehydrogenase [NAD(+)], cytoplasmic (Gpd1l)
2. alpha-Linolenoyl-CoA + Glycerol 3-phosphate => Coenzyme A + LPA(18:3(9Z,12Z,15Z)/0:0); enzyme: Glycerol-3-phosphate acyltransferase 2, mitochondrial (Gpat2)
3. Transport: LPA(18:3(9Z,12Z,15Z)/0:0) [Mitochondrial Outer Membrane] => LPA(18:3(9Z,12Z,15Z)/0:0) [Endoplasmic Reticulum Membrane]
4. LPA(18:3(9Z,12Z,15Z)/0:0) + Eicosadienoyl-CoA => Coenzyme A + PA(18:3(9Z,12Z,15Z)/20:2(11Z,14Z)); enzyme: 1-acylglycerol-3-phosphate O-acyltransferase 1
5. Water + PA(18:3(9Z,12Z,15Z)/20:2(11Z,14Z)) => DG(18:3(9Z,12Z,15Z)/20:2(11Z,14Z)/0:0) + Phosphate; enzyme: Lipin 2
6. Osbondoyl-CoA + DG(18:3(9Z,12Z,15Z)/20:2(11Z,14Z)/0:0) => Coenzyme A + TG(18:3(9Z,12Z,15Z)/20:2(11Z,14Z)/22:5(4Z,7Z,10Z,13Z,16Z)); enzyme: Diacylglycerol O-acyltransferase (Dgat1)

Linked pathways
Glycolysis via Dihydroxyacetone phosphate

Proteins
Glycerol-3-phosphate dehydrogenase [NAD(+)] (Gpd1l, D3ZAP9); Glycerol-3-phosphate acyltransferase 2, mitochondrial (Gpat2, D3ZI76); 1-acylglycerol-3-phosphate O-acyltransferase 1; Lipin 2; Diacylglycerol O-acyltransferase 1 (Dgat1, Q9ERM3)

Metabolites
Coenzyme A; DG(18:3(9Z,12Z,15Z)/20:2(11Z,14Z)/0:0); Dihydroxyacetone phosphate; Eicosadienoyl-CoA; Glycerol 3-phosphate; Hydrogen Ion; LPA(18:3(9Z,12Z,15Z)/0:0); NAD; NADH; Osbondoyl-CoA; PA(18:3(9Z,12Z,15Z)/20:2(11Z,14Z)); Phosphate; TG(18:3(9Z,12Z,15Z)/20:2(11Z,14Z)/22:5(4Z,7Z,10Z,13Z,16Z)); Water; alpha-Linolenoyl-CoA

References
PMID 15057822, PMID 22673903